One subsystem of AGORA2 Campylobacter coli 132 6, a genome-scale metabolic model of Campylobacter coli 132 6, version 2.01: 14 reactions and 13 genes.

1. ATP phosphoribosyltransferase, EC 2.4.2.17
   ATP + 5-Phospho-alpha-D-ribose 1-diphosphate → Diphosphate + 1-(5-Phosphoribosyl)-ATP  (cytosol)
   Genes: 887282.3.588_1.peg

2. phosphoribosyl-ATP pyrophosphatase, EC 3.6.1.31
   H2O + 1-(5-Phosphoribosyl)-ATP → H+ + Diphosphate + 1-(5-Phosphoribosyl)-AMP  (cytosol)
   Genes: 887282.3.595_5_4.peg

3. phosphoribosyl-AMP cyclohydrolase, EC 3.5.4.19
   H2O + 1-(5-Phosphoribosyl)-AMP → 1-(5-Phosphoribosyl)-5-[(5-phosphoribosylamino)methylideneamino]imidazole-4-carboxamide  (cytosol)
   Genes: 887282.3.595_5_4.peg

4. 1-(5-phosphoribosyl)-5-[(5-phosphoribosylamino)methylideneamino)imidazole-4-carboxamide isomerase, EC 5.3.1.16
   1-(5-Phosphoribosyl)-5-[(5-phosphoribosylamino)methylideneamino]imidazole-4-carboxamide ⇌ 5-[(5-phospho-1-deoxyribulos-1-ylamino)methylideneamino]-1-(5-phosphoribosyl)imidazole-4-carboxamide  (cytosol)
   Genes: 887282.3.592_6.peg

5. Imidazole-glycerol-3-phosphate synthase, EC 2.4.2.-
   L-glutamine + 5-[(5-phospho-1-deoxyribulos-1-ylamino)methylideneamino]-1-(5-phosphoribosyl)imidazole-4-carboxamide → 5-Amino-1-(5-Phospho-D-ribosyl)imidazole-4-carboxamide + D-erythro-1-(Imidazol-4-yl)glycerol 3-phosphate + L-glutamate + H+  (cytosol)
   Genes: 887282.3.1497_7.peg or 887282.3.591_7.peg

6. imidazoleglycerol-phosphate dehydratase, EC 4.2.1.19
   D-erythro-1-(Imidazol-4-yl)glycerol 3-phosphate → H2O + 3-(Imidazol-4-yl)-2-oxopropyl phosphate  (cytosol)
   Genes: 887282.3.590_11_8.peg

7. Histidinol-phosphate aminotransferase (EC 2.6.1.9)
   2-Oxoglutarate + L-Histidinol phosphate ⇌ L-glutamate + 3-(Imidazol-4-yl)-2-oxopropyl phosphate  (cytosol)
   Genes: 887282.3.183_9.peg

8. histidinol-phosphatase, EC 3.1.3.15
   H2O + L-Histidinol phosphate → L-Histidinol + phosphate  (cytosol)
   Genes: 887282.3.590_11_8.peg

9. histidinol dehydrogenase, EC 1.1.1.23
   H2O + L-Histidinol + 2 NAD+ → 3 H+ + L-histidine + 2 NADH  (cytosol)
   Genes: 887282.3.589_15.peg

10. L-histidinol:NAD+ oxidoreductase
   L-Histidinol + NAD+ ⇌ H+ + L-Histidinal + NADH  (cytosol)
   Genes: (WP_002814757.1 or CCO5_RS05165) or (CCO5_RS05165 or WP_002814757.1)

11. L-histidinal:NAD+ oxidoreductase
   H2O + L-Histidinal + NAD+ → 2 H+ + L-histidine + NADH  (cytosol)
   Genes: (WP_002814757.1 or CCO5_RS05165) or (WP_002814757.1 or CCO5_RS05165)

12. Imidazole Acetaldeyde Dehydrogenase, EC 1.2.1.3
   H2O + imidazole-4-acetaldehyde + NAD+ → 2 H+ + imidazol-4-ylacetate + NADH  (cytosol)
   Genes: WP_002815430.1

13. iad[c] amidohydrolase, EC 3.5.1.4
   H2O + Indole-3-acetamide → indole-3-acetate + Ammonium  (cytosol)
   Genes: CCO5_RS00785

14. N-Formyl-L-aspartate amidohydrolase
   H2O + N-Formyl-L-aspartate ⇌ L-aspartate + Formate  (cytosol)
   Genes: CCO5_RS03475

Genes: 887282.3.588_1.peg, 887282.3.589_15.peg, WP_002814757.1, CCO5_RS05165, 887282.3.590_11_8.peg, 887282.3.183_9.peg, 887282.3.1497_7.peg, 887282.3.591_7.peg, WP_002815430.1, CCO5_RS00785, CCO5_RS03475, 887282.3.595_5_4.peg, 887282.3.592_6.peg

Subsystem: Histidine metabolism